# Carbon fixation pathways in prokaryotes - Caulobacter sp. ErkDOM-YI
KEGG pathway caue00720
Organism: Caulobacter sp. ErkDOM-YI (Prokaryotes > Bacteria > Alphaproteobacteria > Caulobacter)
Projected from a reference pathway through KEGG orthologs, so not all of it need apply to this organism.
Only part of this genome's gene assignments is listed here.
Class: Metabolism > Energy metabolism

[Reactions]
- Acetyl-CoA => Malonyl-CoA. ATP + Acetyl-CoA + HCO3- <=> ADP + Orthophosphate + Malonyl-CoA (R00742, EC 6.4.1.2). Catalysed by acetyl-CoA carboxylase, biotin carboxylase subunit: accC (ACN2C6_08440); acetyl-CoA carboxylase carboxyl transferase subunit beta: ACN2C6_18935.
- Fumarate <=> (S)-Malate. (S)-Malate <=> Fumarate + H2O (R01082, EC 4.2.1.2). Catalysed by fumarate hydratase, class II: fumC (ACN2C6_05000).
- L-erythro-3-Methylmalyl-CoA => 2-Methylfumaryl-CoA. L-erythro-3-Methylmalyl-CoA <=> 2-Methylfumaryl-CoA + H2O (R05076, EC 4.2.1.148). Catalysed by 2-methylfumaryl-CoA hydratase: ACN2C6_17860.
- Pyruvate => Phosphoenolpyruvate. ATP + Pyruvate + Orthophosphate <=> AMP + Phosphoenolpyruvate + Diphosphate (R00206, EC 2.7.9.1). Catalysed by pyruvate, orthophosphate dikinase: ppdK (ACN2C6_08205).
- Phosphoenolpyruvate => Oxaloacetate. Orthophosphate + Oxaloacetate <=> H2O + Phosphoenolpyruvate + CO2 (R00345, EC 4.1.1.31). Catalysed by phosphoenolpyruvate carboxylase: ppc (ACN2C6_09700).
- Succinate => Succinyl-CoA. ATP + Succinate + CoA <=> ADP + Orthophosphate + Succinyl-CoA (R00405, EC 6.2.1.5). Catalysed by succinyl-CoA synthetase alpha subunit: sucD (ACN2C6_15465); succinyl-CoA synthetase beta subunit: sucC (ACN2C6_15470).
- Acetate => Acetyl-CoA. ATP + Acetate + CoA <=> AMP + Diphosphate + Acetyl-CoA (R00235, EC 6.2.1.1). Catalysed by acetyl-CoA synthetase: acs (ACN2C6_16785).
